KBase model GCF_000011645.1: genome-scale metabolic model of Bacillus licheniformis DSM 13 = ATCC 14580

The model has 1457 reactions, 1230 metabolites and 983 genes. Metabolites by compartment: cytosol 1095, extracellular space 135.
The model file names no subsystems; reactions are grouped by the subsystem or pathway that their identifiers have in BiGG, VMH, KEGG or MetaCyc, so a group may be only a fragment of its pathway.

Subsystems (reactions, genes):
- Reactions with no subsystem: 291, 229
- Exchange and demand reactions: 138, 0
- Glycerophospholipid metabolism: 99, 17
- Transport: 93, 117
- Purine metabolism: 65, 47
- Pyrimidine metabolism: 58, 40
- Transport, Inner Membrane: 45, 79
- Fatty acid biosynthesis: 35, 17
- Arginine and proline metabolism: 29, 32
- Glycine, serine and threonine metabolism: 26, 31
- Cysteine and methionine metabolism: 25, 23
- Glycolysis / Gluconeogenesis: 23, 38
- Porphyrin and chlorophyll metabolism: 23, 19
- Valine, leucine and isoleucine degradation: 22, 16
- Pentose phosphate pathway: 20, 25
- Phenylalanine, tyrosine and tryptophan biosynthesis: 19, 20
- Fatty acid elongation: 17, 4
- Alanine, aspartate and glutamate metabolism: 17, 22
- Pentose and glucuronate interconversions: 16, 21
- Folate biosynthesis: 15, 11
- Ubiquinone and other terpenoid-quinone biosynthesis: 15, 10
- Glyoxylate and dicarboxylate metabolism: 14, 18
- Terpenoid backbone biosynthesis: 13, 10
- Propanoate metabolism: 13, 13
- Nicotinate and nicotinamide metabolism: 12, 13
- Inorganic Ion Transport and Metabolism: 11, 17
- Citrate cycle (TCA cycle): 11, 10
- Pantothenate and CoA biosynthesis: 11, 9
- Histidine metabolism: 11, 13
- Amino sugar and nucleotide sugar metabolism: 11, 17
- Starch and sucrose metabolism: 10, 16
- Oxidative Phosphorylation: 10, 20
- Valine, leucine and isoleucine biosynthesis: 10, 8
- Galactose metabolism: 10, 15
- Lysine biosynthesis: 9, 6
- Riboflavin metabolism: 9, 5
- Thiamine metabolism: 9, 9
- Pyruvate metabolism: 9, 11
- Alternate Carbon Metabolism: 8, 13
- One carbon pool by folate: 8, 5
- Peptidoglycan biosynthesis: 7, 5
- Butanoate metabolism: 7, 12
- Inositol phosphate metabolism: 6, 5
- Fructose and mannose metabolism: 6, 7
- Methane metabolism: 5, 5
- beta-Alanine metabolism: 5, 8
- Vitamin B6 metabolism: 5, 9
- Transport, extracellular: 5, 7
- Nitrogen metabolism: 5, 8
- Cofactor and Prosthetic Group Biosynthesis: 4, 8
- Lysine degradation: 4, 7
- Phenylalanine metabolism: 4, 4
- Glycerolipid metabolism: 4, 12
- Ascorbate and aldarate metabolism: 4, 3
- Fatty Acid Degradation: 4, 5
- Sulfur metabolism: 4, 5
- Biotin metabolism: 4, 4
- Transport, Vacuolar: 3, 4
- D-Alanine metabolism: 3, 3
- D-Glutamine and D-glutamate metabolism: 3, 3
- Benzoate degradation: 2, 3
- glycerol-3-phosphate to cytochrome bo oxidase electron transfer: 2, 1
- Taurine and hypotaurine metabolism: 2, 2
- Naphthalene degradation: 2, 3
- Carbon fixation in photosynthetic organisms: 2, 4
- Aminobenzoate degradation: 2, 2
- superpathway of chorismate metabolism: 2, 2
- Tyrosine metabolism: 2, 2
- Streptomycin biosynthesis: 2, 2
- Citric Acid Cycle: 2, 3
- Glutathione metabolism: 2, 6
- Carbohydrates and related molecules: 2, 7
- adenosylcobalamin biosynthesis II (aerobic): 2, 2
- aerobic respiration I (cytochrome c): 2, 7
- long-chain fatty acid activation: 2, 5
- S-adenosyl-L-methionine cycle I: 1, 1
- (aminomethyl)phosphonate degradation: 1, 1
- Methionine Metabolism: 1, 1
- Cysteine Metabolism: 1, 2
- Amino acids and related molecules: 1, 1
- spermine and spermidine degradation I: 1, 1
- Purine and Pyrimidine Biosynthesis: 1, 2
- poly(ribitol phosphate) wall teichoic acid biosynthesis I (B. subtilis): 1, 1
- Cyanoamino acid metabolism: 1, 2
- glycerol degradation I: 1, 1
- Teichoic acid biosynthesis: 1, 2
- superpathway of phospholipid biosynthesis I (bacteria): 1, 2
- Peptidoglycan Metabolism: 1, 1
- 1,3-propanediol biosynthesis (engineered): 1, 1
- Lipoic acid metabolism: 1, 1
- superoxide radicals degradation: 1, 3
- rubber biosynthesis: 1, 1
- formaldehyde oxidation II (glutathione-dependent): 1, 1
- heterolactic fermentation: 1, 2
- ATP biosynthesis: 1, 6
- acetoin degradation: 1, 4
- ophiobolin F biosynthesis: 1, 2
- enterobacterial common antigen biosynthesis: 1, 1
- Quinone Biosynthesis: 1, 2
- L-methionine salvage from L-homocysteine: 1, 1
- pyruvate to cytochrome bo oxidase electron transfer: 1, 1
- Methionine and cysteine metabolism: 1, 1
- Synthesis and degradation of ketone bodies: 1, 1
- Valine, leucine, and isoleucine metabolism: 1, 2
- Carbon fixation pathways in prokaryotes: 1, 3
- superpathway of cytosolic glycolysis (plants), pyruvate dehydrogenase and TCA cycle: 1, 2
- Channel-type facilitator: 1, 5
- Styrene degradation: 1, 1
- Biosynthesis of siderophore group nonribosomal peptides: 1, 1
- Inositol Metabolism: 1, 1
- Nucleotide Metabolism: 1, 1
- arsenic detoxification (mammals): 1, 1
- superpathway of histidine, purine, and pyrimidine biosynthesis: 1, 2
- Tryptophan metabolism: 1, 1
- sedoheptulose bisphosphate bypass: 1, 1
- pentose phosphate pathway (oxidative branch) I: 1, 1
- Transport, periplasmatic: 1, 8
- Fatty acid activation: 1, 5
- Fatty acid synthesis: 1, 0
- L-lysine biosynthesis I: 1, 0

Biomass reaction GramPositiveBiomass auto biomass: 41.2914 ATP + 0.00793966 NAD + 0.00793966 NADP + 0.00793966 CoA + 0.00793966 FAD + 0.00793966 Pyridoxal phosphate + 0.00793966 S-Adenosyl-L-methionine + 0.261005 L-Glutamate + 0.00793966 Heme + 0.00793966 Mn2+ + 0.409331 Glycine + 0.00793966 Zn2+ + 0.267561 L-Alanine + 0.0424026 GTP + 0.323695 L-Lysine + 0.148326 L-Aspartate + 0.00793966 GSH + 0.00793966 Sulfate + 0.193398 L-Arginine + 0.0261242 CTP + 0.261005 L-Glutamine + 0.216753 L-Serine + 0.00793966 TPP + 0.00793966 Cu2+ + 0.113498 L-Methionine + 0.0282247 UTP + 0.00793966 Ca2+ + 0.0544956 L-Tryptophan + 0.176189 L-Phenylalanine + 41.257 H+ + 0.11104 L-Tyrosine + 0.056954 L-Cysteine + 0.00793966 Tetrahydrofolate + 0.00793966 Cl- + 0.34746 L-Leucine + 0.0144584 dATP + 0.00793966 Putrescine + 0.0819482 L-Histidine + 0.161028 L-Proline + 0.148326 L-Asparagine + 0.00793966 Co2+ + 0.307716 L-Valine + 0.186842 L-Threonine + 0.00793966 Calomide + 0.00793966 10-Formyltetrahydrofolate + 0.00793966 K+ + 0.00793966 Riboflavin + 0.012416 dGTP + 0.00793966 Mg + 0.00793966 Spermidine + 0.270429 L-Isoleucine + 0.00793966 5-Methyltetrahydrofolate + 0.012416 dCTP + 0.0144584 TTP + 0.00793966 Siroheme + 0.00180606 Bactoprenyl diphosphate + 0.00793966 Fe2+ + 0.00793966 fe3 + 0.00180606 tcam + 0.00793966 ACP + 0.00793966 2-Demethylmenaquinone 8 + 0.00793966 Menaquinone 8 + 0.00858713 phosphatidylethanolamine dioctadecanoyl + 0.00858713 Phosphatidylglycerol dioctadecanoyl + 0.00793966 Ubiquinone-8 + 0.00180606 Peptidoglycan polymer (n subunits) + 0.00180606 glycerol teichoic acid (n=45), linked, unsubstituted + 0.00180606 glycerol teichoic acid (n=45), linked, D-ala substituted + 0.00180606 glycerol teichoic acid (n=45), linked, glucose substituted + 0.00858713 Diisoheptadecanoylphosphatidylethanolamine + 0.00858713 Dianteisoheptadecanoylphosphatidylethanolamine + 0.00858713 Diisoheptadecanoylphosphatidylglycerol + 0.00858713 Dianteisoheptadecanoylphosphatidylglycerol + 0.00180606 Stearoyllipoteichoic acid (n=24), linked, unsubstituted + 0.00180606 Isoheptadecanoyllipoteichoic acid (n=24), linked, unsubstituted + 0.00180606 Anteisoheptadecanoyllipoteichoic acid (n=24), linked, unsubstituted + 0.00180606 Stearoyllipoteichoic acid (n=24), linked, glucose substituted + 0.00180606 Isoheptadecanoyllipoteichoic acid (n=24), linked, glucose substituted + 0.00180606 Anteisoheptadecanoyllipoteichoic acid (n=24), linked, glucose substituted + 0.00180606 Stearoyllipoteichoic acid (n=24), linked, N-acetyl-D-glucosamine + 0.00180606 Isoheptadecanoyllipoteichoic acid (n=24), linked, N-acetyl-D-glucosamine + 0.00180606 Anteisoheptadecanoyllipoteichoic acid (n=24), linked, N-acetyl-D-glucosamine + 0.00180606 Stearoyllipoteichoic acid (n=24), linked, D-alanine substituted + 0.00180606 Isoheptadecanoyllipoteichoic acid (n=24), linked, D-alanine substituted + 0.00180606 Anteisoheptadecanoyllipoteichoic acid (n=24), linked, D-alanine substituted + 0.00858713 Stearoylcardiolipin (B. subtilis) + 0.00858713 Isoheptadecanoylcardiolipin (B. subtilis) + 0.00858713 Anteisoheptadecanoylcardiolipin (B. subtilis) + Protein biosynthesis + DNA replication + RNA transcription => 45.354 H2O + 41.257 ADP + 41.2491 Phosphate + 0.184895 PPi + 0.00793966 Dimethylbenzimidazole + 0.00793966 Cobinamide + Biomass + 0.00793966 apo-ACP + 0.00722423 Peptidoglycan polymer (n-1 subunits)